A KEGG organism pathway
Organism: Sinorhizobium alkalisoli (Prokaryotes > Bacteria > Alphaproteobacteria > Sinorhizobium) (part 3 of 3)
Genes are placed on KEGG's reference pathway by orthology. The organism may not use every step.

Further reactions
- sn-Glycerol 3-phosphate <=> Glycerone phosphate. sn-Glycerol 3-phosphate + NAD+ <=> Glycerone phosphate + NADH + H+ (R00842, EC 1.1.1.94). Catalysed by glycerol-3-phosphate dehydrogenase (NAD(P)+): EKH55_3026.
- sn-Glycerol 3-phosphate <=> Glycerone phosphate. sn-Glycerol 3-phosphate + NADP+ <=> Glycerone phosphate + NADPH + H+ (R00844, EC 1.1.1.94). Catalysed by glycerol-3-phosphate dehydrogenase (NAD(P)+): EKH55_3026.
- sn-Glycerol 3-phosphate <=> Glycerone phosphate. sn-Glycerol 3-phosphate + FAD <=> Glycerone phosphate + FADH2 (R00848, EC 1.1.5.3). Catalysed by glycerol-3-phosphate dehydrogenase: EKH55_2974.
- sn-Glycerol 3-phosphate <=> 1-Acyl-sn-glycerol 3-phosphate. Acyl phosphate + sn-Glycerol 3-phosphate <=> 1-Acyl-sn-glycerol 3-phosphate + Orthophosphate (R12241, EC 2.3.1.275). Catalysed by acyl phosphate:glycerol-3-phosphate acyltransferase: EKH55_1063.
- D-Ribulose 5-phosphate <=> D-Xylulose 5-phosphate (R01529, EC 5.1.3.1). Catalysed by ribulose-phosphate 3-epimerase: EKH55_1557.
- 2-Polyprenyl-6-methoxyphenol <=> 2-Polyprenyl-6-methoxy-1,4-benzoquinone. 2-Polyprenyl-6-methoxyphenol + Oxygen <=> 2-Polyprenyl-6-methoxy-1,4-benzoquinone + H2O (R08773, EC 1.14.13.-). Catalysed by 2-octaprenyl-6-methoxyphenol hydroxylase: EKH55_1362, EKH55_3054.
- 2-Polyprenyl-6-methoxy-1,4-benzoquinone <=> 2-Polyprenyl-3-methyl-6-methoxy-1,4-benzoquinone. 2-Polyprenyl-6-methoxy-1,4-benzoquinone + S-Adenosyl-L-methionine <=> 2-Polyprenyl-3-methyl-6-methoxy-1,4-benzoquinone + S-Adenosyl-L-homocysteine (R08774). Catalysed by demethylmenaquinone methyltransferase / 2-methoxy-6-polyprenyl-1,4-benzoquinol methylase: EKH55_3611.
- D-Fructose 6-phosphate <=> D-Fructose 1,6-bisphosphate. ATP + D-Fructose 6-phosphate <=> ADP + D-Fructose 1,6-bisphosphate (R00756, EC 2.7.1.11). Catalysed by 6-phosphofructokinase 2: EKH55_4914.
- D-Fructose 1,6-bisphosphate <=> Glycerone phosphate + D-Glyceraldehyde 3-phosphate (R01068, EC 4.1.2.13). Catalysed by fructose-bisphosphate aldolase, class I: EKH55_2724; fructose-bisphosphate aldolase, class II: EKH55_5238.
- D-Glyceraldehyde 3-phosphate <=> Glycerone phosphate (R01015, EC 5.3.1.1). Catalysed by triosephosphate isomerase (TIM): EKH55_1212.
- D-Glyceraldehyde 3-phosphate <=> 3-Phospho-D-glyceroyl phosphate. D-Glyceraldehyde 3-phosphate + Orthophosphate + NAD+ <=> 3-Phospho-D-glyceroyl phosphate + NADH + H+ (R01061, EC 1.2.1.12). Catalysed by glyceraldehyde 3-phosphate dehydrogenase (phosphorylating): EKH55_2721.
- D-Glyceraldehyde 3-phosphate + D-Fructose 6-phosphate <=> D-Erythrose 4-phosphate + D-Xylulose 5-phosphate. D-Fructose 6-phosphate + D-Glyceraldehyde 3-phosphate <=> D-Erythrose 4-phosphate + D-Xylulose 5-phosphate (R01067, EC 2.2.1.1). Catalysed by transketolase: EKH55_2720.
- D-Glyceraldehyde 3-phosphate + Sedoheptulose 7-phosphate <=> D-Xylulose 5-phosphate + D-Ribose 5-phosphate. Sedoheptulose 7-phosphate + D-Glyceraldehyde 3-phosphate <=> D-Ribose 5-phosphate + D-Xylulose 5-phosphate (R01641, EC 2.2.1.1). Catalysed by transketolase: EKH55_2720.
- D-Ribose 5-phosphate <=> 5-Phospho-alpha-D-ribose 1-diphosphate. ATP + D-Ribose 5-phosphate <=> AMP + 5-Phospho-alpha-D-ribose 1-diphosphate (R01049, EC 2.7.6.1). Catalysed by ribose-phosphate pyrophosphokinase: EKH55_2317, EKH55_4912.
- D-Ribose 5-phosphate <=> D-Ribulose 5-phosphate (R01056, EC 5.3.1.6). Catalysed by ribose 5-phosphate isomerase A: EKH55_1694.
- D-Glyceraldehyde 3-phosphate + Sedoheptulose 7-phosphate <=> D-Erythrose 4-phosphate + D-Fructose 6-phosphate. Sedoheptulose 7-phosphate + D-Glyceraldehyde 3-phosphate <=> D-Erythrose 4-phosphate + D-Fructose 6-phosphate (R08575, EC 2.2.1.2). Catalysed by transaldolase: EKH55_2998.
- D-Fructose 6-phosphate <=> D-Fructose 1,6-bisphosphate. Diphosphate + D-Fructose 6-phosphate <=> Orthophosphate + D-Fructose 1,6-bisphosphate (R00764, EC 2.7.1.90). Catalysed by diphosphate-dependent phosphofructokinase: EKH55_2189.
- 2-Oxoadipate <=> Glutaryl-CoA. 2-Oxoadipate + CoA + NAD+ <=> Glutaryl-CoA + CO2 + NADH + H+ (R01933, EC 1.2.1.-). Catalysed by dihydrolipoyl dehydrogenase: EKH55_1224, EKH55_2888, EKH55_3006; 2-oxoglutarate dehydrogenase E2 component (dihydrolipoamide succinyltransferase): EKH55_3010, EKH55_4839.
- Glutaryl-CoA <=> Crotonoyl-CoA. Glutaryl-CoA + Electron-transferring flavoprotein <=> Crotonoyl-CoA + Reduced electron-transferring flavoprotein + CO2 (R02488, EC 1.3.8.6). Catalysed by glutaryl-CoA dehydrogenase: EKH55_4365.
- Indole <=> L-Tryptophan. L-Serine + Indole <=> L-Tryptophan + H2O (R00674, EC 4.2.1.20). Catalysed by tryptophan synthase alpha chain: EKH55_3299; tryptophan synthase beta chain: EKH55_3298.
- L-Arginine <=> Urea + L-Ornithine. L-Arginine + H2O <=> L-Ornithine + Urea (R00551, EC 3.5.3.1). Catalysed by arginase: EKH55_2963.
- Agmatine <=> Putrescine. Agmatine + H2O <=> Putrescine + Urea (R01157, EC 3.5.3.11). Catalysed by agmatinase: EKH55_0960, EKH55_4695.
- Propanoyl-CoA <=> (S)-Methylmalonyl-CoA. ATP + Propanoyl-CoA + HCO3- <=> ADP + Orthophosphate + (S)-Methylmalonyl-CoA (R01859, EC 6.4.1.3). Catalysed by propionyl-CoA carboxylase alpha subunit: EKH55_3727; propionyl-CoA carboxylase beta subunit: EKH55_3725.
- Prephenate <=> 3-(4-Hydroxyphenyl)pyruvate. Prephenate + NAD+ <=> 3-(4-Hydroxyphenyl)pyruvate + CO2 + NADH + H+ (R01728, EC 1.3.1.12). Catalysed by cyclohexadieny/prephenate dehydrogenase: EKH55_2618.
- Isocitrate <=> Oxalosuccinate. Isocitrate + NADP+ <=> Oxalosuccinate + NADPH + H+ (R01899, EC 1.1.1.42). Catalysed by isocitrate dehydrogenase: EKH55_1621.
- Oxalosuccinate <=> 2-Oxoglutarate. Oxalosuccinate <=> 2-Oxoglutarate + CO2 (R00268, EC 1.1.1.42). Catalysed by isocitrate dehydrogenase: EKH55_1621.
- (S)-Malate <=> Fumarate. (S)-Malate <=> Fumarate + H2O (R01082, EC 4.2.1.2). Catalysed by fumarate hydratase, class II: EKH55_1697.
- D-Glucose 1-phosphate <=> alpha-D-Glucose 6-phosphate (R00959, EC 5.4.2.2). Catalysed by phosphoglucomutase: EKH55_2804; phosphomannomutase / phosphoglucomutase: EKH55_5056.
- alpha-D-Glucose 6-phosphate <=> beta-D-Glucose 6-phosphate (R02739, EC 5.3.1.9). Catalysed by glucose-6-phosphate isomerase: EKH55_0106.
- beta-D-Glucose 6-phosphate <=> D-Glucono-1,5-lactone 6-phosphate. beta-D-Glucose 6-phosphate + NADP+ <=> D-Glucono-1,5-lactone 6-phosphate + NADPH + H+ (R02736, EC 1.1.1.363, 1.1.1.49). Catalysed by glucose-6-phosphate 1-dehydrogenase: EKH55_0288.
- D-Glucono-1,5-lactone 6-phosphate <=> 6-Phospho-D-gluconate. D-Glucono-1,5-lactone 6-phosphate + H2O <=> 6-Phospho-D-gluconate (R02035, EC 3.1.1.31). Catalysed by 6-phosphogluconolactonase: EKH55_0287.
- 6-Phospho-D-gluconate <=> D-Ribulose 5-phosphate. 6-Phospho-D-gluconate + NADP+ <=> D-Ribulose 5-phosphate + CO2 + NADPH + H+ (R01528, EC 1.1.1.44). Catalysed by 6-phosphogluconate dehydrogenase: EKH55_1826.
- 6-Phospho-D-gluconate <=> D-Ribulose 5-phosphate. 6-Phospho-D-gluconate + NAD+ <=> D-Ribulose 5-phosphate + CO2 + NADH + H+ (R10221, EC 1.1.1.343). Catalysed by 6-phosphogluconate dehydrogenase: EKH55_1826.
- beta-D-Glucose 6-phosphate <=> D-Glucono-1,5-lactone 6-phosphate. beta-D-Glucose 6-phosphate + NAD+ <=> D-Glucono-1,5-lactone 6-phosphate + NADH + H+ (R10907, EC 1.1.1.363). Catalysed by glucose-6-phosphate 1-dehydrogenase: EKH55_0288.
- alpha-D-Glucose 6-phosphate <=> beta-D-Fructose 6-phosphate (R02740, EC 5.3.1.9). Catalysed by glucose-6-phosphate isomerase: EKH55_0106.
- alpha-D-Glucose 6-phosphate <=> D-Fructose 6-phosphate (R13199, EC 5.3.1.9). Catalysed by glucose-6-phosphate isomerase: EKH55_0106.
- D-Glucose 1-phosphate <=> D-Glucose 6-phosphate (R08639, EC 5.4.2.2). Catalysed by phosphoglucomutase: EKH55_2804; phosphomannomutase / phosphoglucomutase: EKH55_5056.
- D-Glucose 6-phosphate <=> D-Glucose. ATP + D-Glucose <=> ADP + D-Glucose 6-phosphate (R00299, EC 2.7.1.2). Catalysed by glucokinase: EKH55_3434.
- D-Glucono-1,5-lactone <=> D-Gluconic acid. D-Glucono-1,5-lactone + H2O <=> D-Gluconic acid (R01519, EC 3.1.1.17). Catalysed by gluconolactonase: EKH55_3951, EKH55_5029.
- D-Gluconic acid <=> 6-Phospho-D-gluconate. ATP + D-Gluconic acid <=> ADP + 6-Phospho-D-gluconate (R01737, EC 2.7.1.12). Catalysed by gluconokinase: EKH55_3929, EKH55_5033.
- D-Glucose <=> D-Glucono-1,5-lactone. D-Glucose + Ubiquinone <=> D-Glucono-1,5-lactone + Ubiquinol (R06620, EC 1.1.5.2). Catalysed by quinoprotein glucose dehydrogenase: EKH55_4175.
- D-Glucose 6-phosphate <=> D-Fructose 6-phosphate (R00771, EC 5.3.1.9). Catalysed by glucose-6-phosphate isomerase: EKH55_0106.
- D-Glucose 6-phosphate <=> 1D-myo-Inositol 3-phosphate (R07324, EC 5.5.1.4). Catalysed by myo-inositol-1-phosphate synthase: EKH55_5085.
- 1D-myo-Inositol 3-phosphate <=> myo-Inositol. 1D-myo-Inositol 3-phosphate + H2O <=> myo-Inositol + Orthophosphate (R01187, EC 3.1.3.25). Catalysed by myo-inositol-1(or 4)-monophosphatase: EKH55_0420, EKH55_2736.
- myo-Inositol <=> 2,4,6/3,5-Pentahydroxycyclohexanone. myo-Inositol + NAD+ <=> 2,4,6/3,5-Pentahydroxycyclohexanone + NADH + H+ (R01183, EC 1.1.1.18). Catalysed by myo-inositol 2-dehydrogenase / D-chiro-inositol 1-dehydrogenase: EKH55_2450, EKH55_3848, EKH55_3865, EKH55_5784.
- Starch <=> D-Glucose 1-phosphate. Starch + Orthophosphate <=> Amylose + D-Glucose 1-phosphate (R02111, EC 2.4.1.1). Catalysed by glycogen phosphorylase: EKH55_2800.
- L-Homoserine <=> O-Succinyl-L-homoserine. Succinyl-CoA + L-Homoserine <=> CoA + O-Succinyl-L-homoserine (R01777, EC 2.3.1.46). Catalysed by homoserine O-succinyltransferase/O-acetyltransferase: EKH55_3069.
- O-Succinyl-L-homoserine <=> Succinate + L-Cystathionine. O-Succinyl-L-homoserine + L-Cysteine <=> L-Cystathionine + Succinate (R03260, EC 2.5.1.48). Catalysed by cystathionine gamma-synthase: EKH55_5836.
- Succinate <=> Succinyl-CoA. ATP + Succinate + CoA <=> ADP + Orthophosphate + Succinyl-CoA (R00405, EC 6.2.1.5). Catalysed by succinyl-CoA synthetase alpha subunit: EKH55_3012; succinyl-CoA synthetase beta subunit: EKH55_3013.
- Succinate <=> Fumarate. Quinone + Succinate <=> Hydroquinone + Fumarate (R02164, EC 1.3.5.1). Catalysed by succinate dehydrogenase flavoprotein subunit: EKH55_3019; succinate dehydrogenase iron-sulfur subunit: EKH55_3018; succinate dehydrogenase cytochrome b subunit: EKH55_3021; succinate dehydrogenase membrane anchor subunit: EKH55_3020.
- L-Threonine <=> Glycine. L-Threonine <=> Glycine + Acetaldehyde (R00751, EC 4.1.2.48). Catalysed by threonine aldolase: EKH55_2775, EKH55_4237.
- L-Threonine <=> 2-Oxobutanoate. L-Threonine <=> 2-Oxobutanoate + Ammonia (R00996, EC 4.3.1.19). Catalysed by threonine dehydratase: EKH55_1414, EKH55_1450, EKH55_4038, EKH55_4168, EKH55_4210, EKH55_4240.
- Penicillin <=> Penicilloic acid. Penicillin + H2O <=> Penicilloic acid (R06363, EC 3.5.2.6). Catalysed by beta-lactamase class A: EKH55_0609.
- Fe-coproporphyrin III <=> Coproporphyrin III. Fe-coproporphyrin III + 2 H+ <=> Coproporphyrin III + Fe2+ (R11329, EC 4.99.1.9). Catalysed by protoporphyrin/coproporphyrin ferrochelatase: EKH55_2764.
- Aminofructose 6-phosphate <=> Iminoerythrose 4-phosphate. Aminofructose 6-phosphate + D-Ribose 5-phosphate <=> Iminoerythrose 4-phosphate + Sedoheptulose 7-phosphate (R06590, EC 2.2.1.1). Catalysed by transketolase: EKH55_2720.
- Cadaverine <=> 5-Aminopentanal. Cadaverine + H2O + Oxygen <=> 5-Aminopentanal + Ammonia + Hydrogen peroxide (R06740, EC 1.4.3.21). Catalysed by primary-amine oxidase: EKH55_4867.
- AMP <=> ADP. ATP + AMP <=> 2 ADP (R00127, EC 2.7.4.3). Catalysed by adenylate kinase: EKH55_1143.
- IMP <=> 1-(5'-Phosphoribosyl)-5-formamido-4-imidazolecarboxamide. IMP + H2O <=> 1-(5'-Phosphoribosyl)-5-formamido-4-imidazolecarboxamide (R01127, EC 3.5.4.10). Catalysed by phosphoribosylaminoimidazolecarboxamide formyltransferase / IMP cyclohydrolase: EKH55_3249.
- IMP <=> Xanthosine 5'-phosphate. IMP + NAD+ + H2O <=> Xanthosine 5'-phosphate + NADH + H+ (R01130, EC 1.1.1.205). Catalysed by IMP dehydrogenase: EKH55_0376.
- Xanthosine 5'-phosphate <=> Xanthine. Xanthosine 5'-phosphate + Diphosphate <=> Xanthine + 5-Phospho-alpha-D-ribose 1-diphosphate (R02142, EC 2.4.2.22, 2.4.2.8). Catalysed by hypoxanthine phosphoribosyltransferase: EKH55_2610; xanthine phosphoribosyltransferase: EKH55_1406.
- Xanthosine 5'-phosphate <=> Xanthosine. Xanthosine 5'-phosphate + H2O <=> Xanthosine + Orthophosphate (R02719, EC 3.1.3.5). Catalysed by 5'/3'-nucleotidase: EKH55_1311; 5'-nucleotidase / UDP-sugar diphosphatase: EKH55_2763.
- Xanthosine <=> Xanthine. Xanthosine + Orthophosphate <=> Xanthine + alpha-D-Ribose 1-phosphate (R02297, EC 2.4.2.1). Catalysed by purine-nucleoside phosphorylase: EKH55_3353.
- L-Asparagine <=> L-Aspartate. L-Asparagine + H2O <=> L-Aspartate + Ammonia (R00485, EC 3.5.1.1). Catalysed by L-asparaginase: EKH55_3066; L-asparaginase / beta-aspartyl-peptidase: EKH55_1834.
- Sulfate <=> Adenylyl sulfate. ATP + Sulfate <=> Diphosphate + Adenylyl sulfate (R00529, EC 2.7.7.4). Catalysed by sulfate adenylyltransferase subunit 1: EKH55_0567; sulfate adenylyltransferase subunit 2: EKH55_0568.
- L-Asparagine <=> L-Aspartate. ATP + L-Aspartate + L-Glutamine + H2O <=> AMP + Diphosphate + L-Asparagine + L-Glutamate (R00578, EC 6.3.5.4). Catalysed by asparagine synthase (glutamine-hydrolysing): EKH55_3637, EKH55_4442.
- N-Acetylornithine <=> L-Ornithine. N-Acetylornithine + H2O <=> Acetate + L-Ornithine (R00669, EC 3.5.1.16). Catalysed by acetylornithine deacetylase: EKH55_3906, EKH55_5026.
- Ethanol <=> Acetaldehyde. Ethanol + NADP+ <=> Acetaldehyde + NADPH + H+ (R00746, EC 1.1.1.2). Catalysed by alcohol dehydrogenase (NADP+): EKH55_2645, EKH55_3872.
- Ethanol <=> Acetaldehyde. Ethanol + NAD+ <=> Acetaldehyde + NADH + H+ (R00754, EC 1.1.1.1). Catalysed by alcohol dehydrogenase: EKH55_0599; S-(hydroxymethyl)glutathione dehydrogenase / alcohol dehydrogenase: EKH55_1161, EKH55_5701; alcohol dehydrogenase, propanol-preferring: EKH55_0378, EKH55_5442.
- 5-Phosphoribosylamine <=> 5-Phospho-alpha-D-ribose 1-diphosphate. 5-Phosphoribosylamine + Diphosphate + L-Glutamate <=> L-Glutamine + 5-Phospho-alpha-D-ribose 1-diphosphate + H2O (R01072, EC 2.4.2.14). Catalysed by amidophosphoribosyltransferase: EKH55_0761.
- L-Leucine <=> 4-Methyl-2-oxopentanoate. L-Leucine + 2-Oxoglutarate <=> 4-Methyl-2-oxopentanoate + L-Glutamate (R01090, EC 2.6.1.42). Catalysed by branched-chain amino acid aminotransferase: EKH55_0600, EKH55_3442.
- Butanoyl-CoA <=> Crotonoyl-CoA. Butanoyl-CoA + FAD <=> FADH2 + Crotonoyl-CoA (R01175, EC 1.3.8.7). Catalysed by acyl-CoA dehydrogenase: EKH55_2237.
- alpha-D-Glucose <=> beta-D-Glucose (R01602, EC 5.1.3.3). Catalysed by aldose 1-epimerase: EKH55_3067.
- beta-D-Glucose <=> beta-D-Glucose 6-phosphate. ATP + beta-D-Glucose <=> ADP + beta-D-Glucose 6-phosphate (R01600, EC 2.7.1.2). Catalysed by glucokinase: EKH55_3434.
- Apo-[acyl-carrier protein] <=> Acyl-carrier protein. CoA + Apo-[acyl-carrier protein] <=> Adenosine 3',5'-bisphosphate + Acyl-carrier protein (R01625, EC 2.7.8.7). Catalysed by holo-[acyl-carrier protein] synthase: EKH55_0710.
- alpha-D-Glucose <=> alpha-D-Glucose 6-phosphate. ATP + alpha-D-Glucose <=> ADP + alpha-D-Glucose 6-phosphate (R01786, EC 2.7.1.2). Catalysed by glucokinase: EKH55_3434.
- (S)-3-Hydroxybutanoyl-CoA <=> Acetoacetyl-CoA. (S)-3-Hydroxybutanoyl-CoA + NAD+ <=> Acetoacetyl-CoA + NADH + H+ (R01975, EC 1.1.1.35). Catalysed by 3-hydroxyacyl-CoA dehydrogenase / enoyl-CoA hydratase / 3-hydroxybutyryl-CoA epimerase: EKH55_0138.
- N-Acetylornithine <=> N-Acetyl-L-glutamate 5-semialdehyde. N-Acetylornithine + 2-Oxoglutarate <=> N-Acetyl-L-glutamate 5-semialdehyde + L-Glutamate (R02283, EC 2.6.1.11). Catalysed by acetylornithine/N-succinyldiaminopimelate aminotransferase: EKH55_0124.
- Prunasin <=> Mandelonitrile. Prunasin + H2O <=> Mandelonitrile + D-Glucose (R02558, EC 3.2.1.21). Catalysed by beta-glucosidase: EKH55_2842.
- (R,R)-Butane-2,3-diol <=> (R)-Acetoin. (R,R)-Butane-2,3-diol + NAD+ <=> (R)-Acetoin + NADH + H+ (R02946, EC 1.1.1.4). Catalysed by (R,R)-butanediol dehydrogenase / meso-butanediol dehydrogenase / diacetyl reductase: EKH55_4754.
- Prunasin <=> Amygdalin. Prunasin + D-Glucose <=> Amygdalin + H2O (R02985, EC 3.2.1.21). Catalysed by beta-glucosidase: EKH55_2842.
- (S)-3-Hydroxybutanoyl-CoA <=> Crotonoyl-CoA. (S)-3-Hydroxybutanoyl-CoA <=> Crotonoyl-CoA + H2O (R03026, EC 4.2.1.150, 4.2.1.17). Catalysed by enoyl-CoA hydratase: EKH55_3613; short-chain-enoyl-CoA hydratase: EKH55_3233; 3-hydroxyacyl-CoA dehydrogenase / enoyl-CoA hydratase / 3-hydroxybutyryl-CoA epimerase: EKH55_0138.
- (S)-2-Methylbutanoyl-CoA <=> 2-Methylbut-2-enoyl-CoA. (S)-2-Methylbutanoyl-CoA + Acceptor <=> 2-Methylbut-2-enoyl-CoA + Reduced acceptor (R03172, EC 1.3.8.7). Catalysed by acyl-CoA dehydrogenase: EKH55_2237.
- Links (S)-2-Methylbutanoyl-CoA and CoA. (S)-2-Methylbutanoyl-CoA + Enzyme N6-(dihydrolipoyl)lysine <=> CoA + [Dihydrolipoyllysine-residue (2-methylpropanoyl)transferase] S-(2-methylbutanoyl)dihydrolipoyllysine (R03174, EC 2.3.1.168). Catalysed by 2-oxoisovalerate dehydrogenase E2 component (dihydrolipoyl transacylase): EKH55_2887.
- 5-Phosphoribosylamine <=> 5'-Phosphoribosylglycinamide. ATP + 5-Phosphoribosylamine + Glycine <=> ADP + Orthophosphate + 5'-Phosphoribosylglycinamide (R04144, EC 6.3.4.13). Catalysed by phosphoribosylamine---glycine ligase: EKH55_0468.
- 5'-Phosphoribosylglycinamide <=> 5'-Phosphoribosyl-N-formylglycinamide. 10-Formyltetrahydrofolate + 5'-Phosphoribosylglycinamide <=> Tetrahydrofolate + 5'-Phosphoribosyl-N-formylglycinamide (R04325, EC 2.1.2.2). Catalysed by phosphoribosylglycinamide formyltransferase 1: EKH55_0814.
- 5'-Phosphoribosyl-N-formylglycinamide <=> 2-(Formamido)-N1-(5'-phosphoribosyl)acetamidine. ATP + 5'-Phosphoribosyl-N-formylglycinamide + L-Glutamine + H2O <=> ADP + Orthophosphate + 2-(Formamido)-N1-(5'-phosphoribosyl)acetamidine + L-Glutamate (R04463, EC 6.3.5.3). Catalysed by phosphoribosylformylglycinamidine synthase subunit PurS: EKH55_1573; phosphoribosylformylglycinamidine synthase subunit PurQ / glutaminase: EKH55_1574; phosphoribosylformylglycinamidine synthase subunit PurL: EKH55_1589.
- 2-(Formamido)-N1-(5'-phosphoribosyl)acetamidine <=> Aminoimidazole ribotide. ATP + 2-(Formamido)-N1-(5'-phosphoribosyl)acetamidine <=> ADP + Orthophosphate + Aminoimidazole ribotide (R04208, EC 6.3.3.1). Catalysed by phosphoribosylformylglycinamidine cyclo-ligase: EKH55_0815.
- Aminoimidazole ribotide <=> 5-Carboxyamino-1-(5-phospho-D-ribosyl)imidazole. ATP + Aminoimidazole ribotide + HCO3- <=> ADP + Orthophosphate + 5-Carboxyamino-1-(5-phospho-D-ribosyl)imidazole (R07404, EC 6.3.4.18). Catalysed by 5-(carboxyamino)imidazole ribonucleotide synthase: EKH55_2744.
- 5-Carboxyamino-1-(5-phospho-D-ribosyl)imidazole <=> 1-(5-Phospho-D-ribosyl)-5-amino-4-imidazolecarboxylate (R07405, EC 5.4.99.18). Catalysed by 5-(carboxyamino)imidazole ribonucleotide mutase: EKH55_2743.
- 1-(5-Phospho-D-ribosyl)-5-amino-4-imidazolecarboxylate <=> 1-(5'-Phosphoribosyl)-5-amino-4-(N-succinocarboxamide)-imidazole. ATP + 1-(5-Phospho-D-ribosyl)-5-amino-4-imidazolecarboxylate + L-Aspartate <=> ADP + Orthophosphate + 1-(5'-Phosphoribosyl)-5-amino-4-(N-succinocarboxamide)-imidazole (R04591, EC 6.3.2.6). Catalysed by phosphoribosylaminoimidazole-succinocarboxamide synthase: EKH55_1572.
- 1-(5'-Phosphoribosyl)-5-amino-4-(N-succinocarboxamide)-imidazole <=> 1-(5'-Phosphoribosyl)-5-amino-4-imidazolecarboxamide. 1-(5'-Phosphoribosyl)-5-amino-4-(N-succinocarboxamide)-imidazole <=> Fumarate + 1-(5'-Phosphoribosyl)-5-amino-4-imidazolecarboxamide (R04559, EC 4.3.2.2). Catalysed by adenylosuccinate lyase: EKH55_1561.
- 1-(5'-Phosphoribosyl)-5-amino-4-imidazolecarboxamide <=> 1-(5'-Phosphoribosyl)-5-formamido-4-imidazolecarboxamide. 10-Formyltetrahydrofolate + 1-(5'-Phosphoribosyl)-5-amino-4-imidazolecarboxamide <=> Tetrahydrofolate + 1-(5'-Phosphoribosyl)-5-formamido-4-imidazolecarboxamide (R04560, EC 2.1.2.3). Catalysed by phosphoribosylaminoimidazolecarboxamide formyltransferase / IMP cyclohydrolase: EKH55_3249.
- (2S,3S)-3-Hydroxy-2-methylbutanoyl-CoA <=> 2-Methylacetoacetyl-CoA. (2S,3S)-3-Hydroxy-2-methylbutanoyl-CoA + NAD+ <=> 2-Methylacetoacetyl-CoA + NADH + H+ (R04203, EC 1.1.1.35). Catalysed by 3-hydroxyacyl-CoA dehydrogenase / enoyl-CoA hydratase / 3-hydroxybutyryl-CoA epimerase: EKH55_0138.
- (2S,3S)-3-Hydroxy-2-methylbutanoyl-CoA <=> 2-Methylbut-2-enoyl-CoA. (2S,3S)-3-Hydroxy-2-methylbutanoyl-CoA <=> 2-Methylbut-2-enoyl-CoA + H2O (R04204, EC 4.2.1.17). Catalysed by enoyl-CoA hydratase: EKH55_3613; 3-hydroxyacyl-CoA dehydrogenase / enoyl-CoA hydratase / 3-hydroxybutyryl-CoA epimerase: EKH55_0138.
- 2-Octaprenyl-6-methoxy-1,4-benzoquinone <=> 2-Octaprenyl-3-methyl-6-methoxy-1,4-benzoquinone. 2-Octaprenyl-6-methoxy-1,4-benzoquinone + S-Adenosyl-L-methionine <=> 2-Octaprenyl-3-methyl-6-methoxy-1,4-benzoquinone + S-Adenosyl-L-homocysteine (R04990). Catalysed by demethylmenaquinone methyltransferase / 2-methoxy-6-polyprenyl-1,4-benzoquinol methylase: EKH55_3611.
- Ethanol <=> Acetaldehyde. Ethanol + 2 Ferricytochrome c <=> 2 Ferrocytochrome c + Acetaldehyde + 2 H+ (R05198, EC 1.1.2.8). Catalysed by alcohol dehydrogenase (cytochrome c): EKH55_4588.
- 2-Octaprenyl-3-methyl-5-hydroxy-6-methoxy-1,4-benzoquinone <=> Ubiquinone-8. 2-Octaprenyl-3-methyl-5-hydroxy-6-methoxy-1,4-benzoquinone + S-Adenosyl-L-methionine <=> Ubiquinone-8 + S-Adenosyl-L-homocysteine (R05614, EC 2.1.1.64). Catalysed by 2-polyprenyl-6-hydroxyphenyl methylase / 3-demethylubiquinone-9 3-methyltransferase: EKH55_2575.
- dTDP-6-deoxy-beta-L-talose <=> dTDP-L-rhamnose (R10279, EC 5.1.3.25). Catalysed by dTDP-L-rhamnose 4-epimerase: EKH55_5089.
- meso-2,3-Butanediol <=> (S)-Acetoin. meso-2,3-Butanediol + NAD+ <=> (S)-Acetoin + NADH + H+ (R10504, EC 1.1.1.-). Catalysed by (R,R)-butanediol dehydrogenase / meso-butanediol dehydrogenase / diacetyl reductase: EKH55_4754.
- UDP-glucose <=> D-Glucose 1-phosphate. UTP + D-Glucose 1-phosphate <=> Diphosphate + UDP-glucose (R00289, EC 2.7.7.9). Catalysed by UTP--glucose-1-phosphate uridylyltransferase: EKH55_2769, EKH55_4926.
- D-Fructose <=> D-Fructose 6-phosphate. ATP + D-Fructose <=> ADP + D-Fructose 6-phosphate (R00760, EC 2.7.1.4). Catalysed by fructokinase: EKH55_0105, EKH55_2945.
- Sucrose <=> D-Fructose. Sucrose + H2O <=> D-Fructose + D-Glucose (R00801, EC 3.2.1.20, 3.2.1.26). Catalysed by alpha-glucosidase: EKH55_0283, EKH55_2404; beta-fructofuranosidase: EKH55_4418, EKH55_4577, EKH55_5453.
- UDP-glucose <=> alpha,alpha'-Trehalose 6-phosphate. UDP-glucose + alpha-D-Glucose 6-phosphate <=> UDP + alpha,alpha'-Trehalose 6-phosphate (R02737, EC 2.4.1.15). Catalysed by trehalose 6-phosphate synthase: EKH55_5370.
- alpha,alpha'-Trehalose 6-phosphate <=> alpha,alpha-Trehalose. alpha,alpha'-Trehalose 6-phosphate + H2O <=> alpha,alpha-Trehalose + Orthophosphate (R02778, EC 3.1.3.12). Catalysed by trehalose 6-phosphate phosphatase: EKH55_5369.
- Links UDP-glucose and UDP-6-sulfoquinovose. UDP-glucose + Sulfite <=> UDP-6-sulfoquinovose + H2O (R05775, EC 3.13.1.1). Catalysed by UDP-sulfoquinovose synthase: EKH55_2696.
- (S)-3-Methyl-2-oxopentanoic acid + Enzyme N6-(lipoyl)lysine <=> [Dihydrolipoyllysine-residue (2-methylpropanoyl)transferase] S-(2-methylbutanoyl)dihydrolipoyllysine + CO2 (R04225, EC 1.2.4.4). Catalysed by 2-oxoisovalerate dehydrogenase E1 component subunit alpha: EKH55_2885; 2-oxoisovalerate dehydrogenase E1 component subunit beta: EKH55_2886; 2-oxoisovalerate dehydrogenase E1 component: EKH55_4840.
- Prephytoene diphosphate <=> all-trans-Phytoene + Diphosphate (R07270, EC 2.5.1.32). Catalysed by 15-cis-phytoene synthase: EKH55_1319.
- Enzyme N6-(dihydrolipoyl)lysine + NAD+ <=> Enzyme N6-(lipoyl)lysine + NADH + H+ (R07618, EC 1.8.1.4). Catalysed by dihydrolipoyl dehydrogenase: EKH55_1224, EKH55_2888, EKH55_3006.

Other genes on the map
- EKH55_0554: Pyruvate,phosphate dikinase [K01006; EC 2.7.9.1]
- EKH55_0863: Phosphate:acyl-ACP acyltransferase PlsX [K03621; EC 2.3.1.274]
- EKH55_5546: Sterol binding protein [K24843]

The pathway described above: Biosynthesis of secondary metabolites - Sinorhizobium alkalisoli
KEGG pathway eak01110

Modules complete in this genome
- Valine/isoleucine biosynthesis, pyruvate => valine / 2-oxobutanoate => isoleucine (M00019)
- Cysteine biosynthesis, serine => cysteine (M00021)
- Shikimate pathway, phosphoenolpyruvate + erythrose-4P => chorismate (M00022)
- Tryptophan biosynthesis, chorismate => tryptophan (M00023)
- Phenylalanine biosynthesis, chorismate => phenylpyruvate => phenylalanine (M00024)
- Histidine biosynthesis, PRPP => histidine (M00026)
- Tyrosine biosynthesis, chorismate => arogenate => tyrosine (M00040)
- Glyoxylate cycle (M00012)
- Threonine biosynthesis, aspartate => homoserine => threonine (M00018)
- Trehalose biosynthesis, D-glucose-1P => trehalose (M00565)
- Leucine biosynthesis, 2-oxoisovalerate => 2-oxoisocaproate (M00432)

Related pathways
- Glycolysis / Gluconeogenesis; Citrate cycle (TCA cycle); Pentose phosphate pathway; Ascorbate and aldarate metabolism; Ubiquinone and other terpenoid-quinone biosynthesis; Arginine biosynthesis; Purine metabolism; Alanine, aspartate and glutamate metabolism; Glycine, serine and threonine metabolism; Monobactam biosynthesis; Cysteine and methionine metabolism; Valine, leucine and isoleucine degradation; Valine, leucine and isoleucine biosynthesis; Lysine biosynthesis; Carbapenem biosynthesis; Histidine metabolism; Tryptophan metabolism; Phenylalanine, tyrosine and tryptophan biosynthesis; Novobiocin biosynthesis; Phosphonate and phosphinate metabolism; Cyanoamino acid metabolism; Starch and sucrose metabolism; Streptomycin biosynthesis; Polyketide sugar unit biosynthesis; Glycerophospholipid metabolism; Glyoxylate and dicarboxylate metabolism; Butanoate metabolism; Riboflavin metabolism; Pantothenate and CoA biosynthesis; Porphyrin metabolism; Terpenoid backbone biosynthesis; Carotenoid biosynthesis; Biosynthesis of various antibiotics; Biosynthesis of various plant secondary metabolites
